Path2Models BMID000000141042: Carbon fixation pathways in prokaryotes
Organism: Pseudomonas fluorescens F113
30 reactions and 92 genes.
The model assigns no subsystems; reactions are grouped by the KEGG pathway of their KEGG reaction, so a group may be only a fragment of its pathway. Arrows are two-way because the pipeline did not curate directions.

- ADP + phosphate + succinyl-CoA(5-) <=> CoA + succinate(2-) + ATP in the intracellular. Succinate:CoA ligase (ADP-forming) (EC 6.2.1.4, 6.2.1.5), encoded by PSF113_4236 or PSF113_4237.
- H(+) + succinate(2-) + FAD <=> H(+) + FADH2 + fumarate(2-) in the intracellular. Succinate:(acceptor) oxidoreductase (EC 1.3.5.1, 1.3.99.1), encoded by PSF113_4241 or PSF113_4242 or PSF113_4243 or PSF113_4244.
- H2O + fumarate(2-) <=> (S)-malate in the intracellular. (S)-malate hydro-lyase (fumarate-forming) (EC 4.2.1.2), encoded by PSF113_0934 or PSF113_1622 or PSF113_4658 or MetaCyc_GJXA_949_MONOMER.
- succinyl-CoA(5-) + (S)-malate <=> (S)-malyl-CoA + succinate(2-) in the intracellular. succinyl-CoA:malate CoA-transferase (EC 2.8.3.-), encoded by PSF113_4236 or PSF113_4237.
- acetyl-CoA(4-) + glyoxylate <=> (S)-malyl-CoA in the intracellular. (3S)-3-carboxy-3-hydroxypropanoyl-CoA glyoxylate-lyase (acetyl-CoA-forming) (EC 4.1.3.24), no gene assigned.
- H(+) + NADH(2-) + oxaloacetate <=> NAD(+) + (S)-malate in the intracellular. (S)-malate:NAD+ oxidoreductase (EC 1.1.1.299, 1.1.1.37, 1.1.1.38), no gene assigned.
- H(+) + NADH(2-) + acetoacetyl-CoA(4-) <=> (S)-3-hydroxybutanoyl-CoA(4-) + NAD(+) in the intracellular. (S)-3-Hydroxybutanoyl-CoA:NAD+ oxidoreductase (EC 1.1.1.157, 1.1.1.211, 1.1.1.35), encoded by PSF113_3988 or PSF113_4100 or PSF113_3349 or PSF113_3404 or PSF113_5456.
- H2O + crotonoyl-CoA(4-) <=> (S)-3-hydroxybutanoyl-CoA(4-) in the intracellular. (S)-3-Hydroxybutanoyl-CoA hydro-lyase (EC 4.2.1.-, 4.2.1.116, 4.2.1.17, 4.2.1.55), encoded by PSF113_2640 or PSF113_2853 or PSF113_3988 or PSF113_4096 or PSF113_4100 or MetaCyc_GJXA_1415_MONOMER or MetaCyc_GJXA_2660_MONOMER or MetaCyc_GJXA_2679_MONOMER or MetaCyc_GJXA_2875_MONOMER or MetaCyc_GJXA_3395_MONOMER or MetaCyc_GJXA_3433_MONOMER or MetaCyc_GJXA_4123_MONOMER.
- H(+) + NADH(2-) + (6R)-5,10-methylenetetrahydrofolate <=> 5-methyltetrahydrofolate(2-) + NAD(+) in the intracellular. 5-methyltetrahydrofolate:NAD+ oxidoreductase (EC 1.5.1.20), encoded by PSF113_5502.
- H2O + cis-aconitate(3-) <=> isocitrate(3-) in the intracellular. isocitrate hydro-lyase (cis-aconitate-forming) (EC 4.2.1.3), encoded by PSF113_2425 or PSF113_3999 or PSF113_4054.
- CO(2) + 2-oxoglutarate + NADPH <=> NADP(+) + isocitrate(3-) in the intracellular. Isocitrate:NADP+ oxidoreductase (decarboxylating) (EC 1.1.1.42), encoded by PSF113_2168 or PSF113_2169.
- H(+) + malonyl-CoA(5-) + NADPH <=> CoA + 3-oxopropanoate + NADP(+) in the intracellular. 3-oxopropanoate:NADP+ oxidoreductase (CoA-malonylating) (EC 1.2.1.-, 1.2.1.18, 1.2.1.75), encoded by PSF113_0705 or PSF113_0718 or PSF113_2375.
- (6R)-5,10-methylenetetrahydrofolate + NADP(+) <=> (6R)-5,10-methenyltetrahydrofolate + NADPH in the intracellular. 5,10-methylenetetrahydrofolate:NADP+ oxidoreductase (EC 1.5.1.5), encoded by PSF113_3529 or PSF113_3537 or PSF113_3922 or MetaCyc_GJXA_3550_MONOMER or MetaCyc_GJXA_3558_MONOMER.
- H2O + (6R)-5,10-methenyltetrahydrofolate <=> H(+) + 10-formyltetrahydrofolate(2-) in the intracellular. 5,10-Methenyltetrahydrofolate 5-hydrolase (decyclizing) (EC 3.5.4.9, 6.3.4.3), encoded by PSF113_3529 or PSF113_3537 or PSF113_3922 or MetaCyc_GJXA_3550_MONOMER.
- ATP + formate + (6S)-5,6,7,8-tetrahydrofolate <=> 10-formyltetrahydrofolate(2-) + ADP + phosphate in the intracellular. Formate:tetrahydrofolate ligase (ADP-forming) (EC 3.5.4.9, 6.3.4.3), encoded by PSF113_0651 or PSF113_4419 or PSF113_4701 or MetaCyc_GJXA_3550_MONOMER.
- formate + NADP(+) <=> CO(2) + NADPH in the intracellular. formate:NADP+ oxidoreductase (EC 1.2.1.2, 1.2.1.43), encoded by PSF113_3167 or PSF113_3168 or PSF113_3169 or PSF113_3170 or MetaCyc_GJXA_303_MONOMER.
- H(+) + oxaloacetate + phosphate <=> CO(2) + H2O + phosphoenolpyruvate in the intracellular. phosphate:oxaloacetate carboxy-lyase (adding phosphate;phosphoenolpyruvate-forming) (EC 4.1.1.31), encoded by PSF113_1101 or PSF113_0288.
- H(+) + CO(2) + reduced ferredoxin + acetyl-CoA(4-) <=> CoA + oxidized ferredoxin + pyruvate in the intracellular. pyruvate:ferredoxin 2-oxidoreductase (CoA-acetylating) (EC 1.2.7.-, 1.2.7.1), encoded by PSF113_0501 or PSF113_0502 or PSF113_2343 or PSF113_3502 or PSF113_3714 or PSF113_3715 or PSF113_3716 or PSF113_4238 or PSF113_5877.
- 2 H(+) + CO(2) + 2 reduced ferredoxin + succinyl-CoA(5-) <=> CoA + 2 oxidized ferredoxin + 2-oxoglutarate in the intracellular. 2-oxoglutarate:ferredoxin oxidoreductase (decarboxylating) (EC 1.2.7.3), encoded by PSF113_2343 or PSF113_4238 or PSF113_4239 or PSF113_4240 or PSF113_5877.
- pyruvate + ATP + bicarbonate <=> H(+) + oxaloacetate + ADP + phosphate in the intracellular. Pyruvate:carbon-dioxide ligase (ADP-forming) (EC 6.4.1.1), encoded by PSF113_5849 or PSF113_5850.
- CoA + citrate + ATP <=> acetyl-CoA(4-) + oxaloacetate + ADP + phosphate in the intracellular. acetyl-CoA:oxaloacetate C-acetyltransferase [(pro-S)-carboxymethyl-forming, ADP-phosphorylating] (EC 2.3.3.8, 4.1.3.6), encoded by PSF113_3583 or PSF113_4245.
- diphosphate(3-) + AMP + acetyl-CoA(4-) <=> CoA + acetate + ATP in the intracellular. Acetate:CoA ligase (AMP-forming) (EC 6.2.1.1), encoded by PSF113_2849 or PSF113_4495 or PSF113_4998.
- acetyl phosphate(2-) + ADP <=> acetate + ATP in the intracellular. ATP:acetate phosphotransferase (EC 2.7.2.1, 2.7.2.15), encoded by PSF113_3306 or MetaCyc_GJXA_3325_MONOMER or MetaCyc_GJXA_3326_MONOMER.
- CoA + acetoacetyl-CoA(4-) <=> 2 acetyl-CoA(4-) in the intracellular. Acetyl-CoA:acetyl-CoA C-acetyltransferase (EC 2.3.1.16, 2.3.1.9), encoded by PSF113_0676 or PSF113_1619 or PSF113_2461 or PSF113_2851 or PSF113_3207 or PSF113_3350 or PSF113_3468 or PSF113_4101.
- CoA + acetyl phosphate(2-) <=> acetyl-CoA(4-) + phosphate in the intracellular. acetyl-CoA:phosphate acetyltransferase (EC 2.3.1.8), encoded by PSF113_4890 or MetaCyc_GJXA_4921_MONOMER.
- H(+) + malonyl-CoA(5-) + ADP + phosphate <=> acetyl-CoA(4-) + ATP + bicarbonate in the intracellular. Acetyl-CoA:carbon-dioxide ligase (ADP-forming) (EC 6.4.1.2), encoded by PSF113_0657 or PSF113_0658 or PSF113_1149 or PSF113_1913 or PSF113_5110.
- H2O + pyruvate + ATP <=> 2 H(+) + AMP + phosphoenolpyruvate + phosphate in the intracellular. ATP:pyruvate,water phosphotransferase (EC 2.7.9.2), encoded by PSF113_1762 or PSF113_4259 or PSF113_4655 or MetaCyc_GJXA_223_MONOMER.
- H2O + cis-aconitate(3-) <=> citrate in the intracellular. citrate hydro-lyase (cis-aconitate-forming) (EC 4.2.1.3, 4.2.1.4), encoded by PSF113_2425 or PSF113_3999 or PSF113_4054 or MetaCyc_GJXA_2445_MONOMER or MetaCyc_GJXA_4022_MONOMER.
- (R)-methylmalonyl-CoA(5-) <=> (S)-methylmalonyl-CoA(5-) in the intracellular. Methylmalonyl-CoA epimerase (EC 5.1.99.1), encoded by PSF113_0827.
- H2O + acryloyl-CoA(4-) <=> 3-hydroxypropanoyl-CoA(4-) in the intracellular. 3-Hydroxypropionyl-CoA hydro-lyase (EC 4.2.1.116, 4.2.1.17), encoded by PSF113_2640 or PSF113_2853 or PSF113_3988 or PSF113_4096 or PSF113_4100.

Genes: PSF113_2849, PSF113_4495, PSF113_4998, PSF113_4236, PSF113_4237, PSF113_0934, PSF113_1622, PSF113_4658, MetaCyc_GJXA_949_MONOMER, PSF113_2425, PSF113_3999, PSF113_4054, MetaCyc_GJXA_2445_MONOMER, MetaCyc_GJXA_4022_MONOMER, PSF113_5849, PSF113_5850, PSF113_3988, PSF113_4100, PSF113_3349, PSF113_3404, PSF113_5456, PSF113_2640, PSF113_2853, PSF113_4096, MetaCyc_GJXA_1415_MONOMER, MetaCyc_GJXA_2660_MONOMER, MetaCyc_GJXA_2679_MONOMER, MetaCyc_GJXA_2875_MONOMER, MetaCyc_GJXA_3395_MONOMER, MetaCyc_GJXA_3433_MONOMER, MetaCyc_GJXA_4123_MONOMER, PSF113_0676, PSF113_1619, PSF113_2461, PSF113_2851, PSF113_3207, PSF113_3350, PSF113_3468, PSF113_4101, PSF113_0827, PSF113_4890, MetaCyc_GJXA_4921_MONOMER, PSF113_3306, MetaCyc_GJXA_3325_MONOMER, MetaCyc_GJXA_3326_MONOMER, PSF113_2168, PSF113_2169, PSF113_1101, PSF113_0288, PSF113_1762, PSF113_4259, PSF113_4655, MetaCyc_GJXA_223_MONOMER, PSF113_0657, PSF113_0658, PSF113_1149, PSF113_1913, PSF113_5110, PSF113_0705, PSF113_0718, PSF113_2375, PSF113_4241, PSF113_4242, PSF113_4243, PSF113_4244, PSF113_5502, PSF113_3529, PSF113_3537, PSF113_3922, MetaCyc_GJXA_3550_MONOMER, MetaCyc_GJXA_3558_MONOMER, PSF113_0651, PSF113_4419, PSF113_4701, PSF113_0501, PSF113_0502, PSF113_2343, PSF113_3502, PSF113_3714, PSF113_3715, PSF113_3716, PSF113_4238, PSF113_5877, PSF113_3583, PSF113_4245, PSF113_4239, PSF113_4240, PSF113_3167, PSF113_3168, PSF113_3169, PSF113_3170, MetaCyc_GJXA_303_MONOMER